Reactions with no subsystem in an organism or community that the file does not name (part 3 of 3)
Subsystem of allOutput (diCenzo-GC/S_meliloti_pSymA_swapping), a genome-scale metabolic model of an organism or community that the file does not name. It holds 454 reactions and 366 genes.

- H+ + Malonyl-acyl-carrierprotein- + isobutyryl-ACP => CO2 + ACP + 4-methyl-3-oxo-pentanoyl-ACP in the cytosol. 2-methylpropionyl-ACP:malonyl-[acyl-carrier-protein] C-acyltransferase (decarboxylating) (EC 2.3.1.0), encoded by (smc01785 and (smc00574 or smc04273 or smc04275)) or smc00327.
- H+ + NADPH + 4-methyl-3-oxo-pentanoyl-ACP <=> NADP + 4-methyl-3-hydroxy-pentanoyl-ACP in the cytosol. 4-methyl-3-oxo-pentanoyl-ACP:NADP+ oxidoreductase (EC 1.1.1.0), encoded by smc02522 or smc00778 or smc00264 or smb20871 or sma1629 or sma1398 or smc02037 or smc00372 or smc01157 or smc00136 or smc01571 or sma2019 or smc00572 or smc04391 or smc02041 or smb21474 or sma2165 or sma1367 or smb20210 or smc01991 or sma1629 or smc00268 or smc00880.
- 4-methyl-3-hydroxy-pentanoyl-ACP <=> H2O + 4-methyl-trans-pent-2-enoyl-ACP in the cytosol. 4-methyl-3-hydroxy-pentanoyl-ACP hydro-lyase (EC 4.2.1.0), encoded by smc02092 or smc04277.
- H+ + NADPH + 4-methyl-trans-pent-2-enoyl-ACP => NADP + 4-methyl-pentanoyl-ACP in the cytosol. 4-methyl-trans-pent-2-enoyl-ACP:NADP+ oxidoreductase (A-specific) (EC 1.3.1.0), encoded by smb20493.
- H+ + NADH + 4-methyl-trans-pent-2-enoyl-ACP => NAD + 4-methyl-pentanoyl-ACP in the cytosol. 4-methyl-trans-pent-2-enoyl-ACP:NAD+ oxidoreductase (A-specific) (EC 1.3.1.0), encoded by smc00005 or smc00326.
- H+ + NADPH + 5-methyl-3-oxo-hexanoyl-ACP <=> NADP + 5-methyl-3-hydroxy-hexanoyl-ACP in the cytosol. 5-methyl-3-oxo-hexanoyl-ACP:NADP+ oxidoreductase (EC 1.1.1.0), encoded by smc02522 or smc00778 or smc00264 or smb20871 or sma1629 or sma1398 or smc02037 or smc00372 or smc01157 or smc00136 or smc01571 or sma2019 or smc00572 or smc04391 or smc02041 or smb21474 or sma2165 or sma1367 or smb20210 or smc01991 or sma1629 or smc00268 or smc00880.
- 5-methyl-3-hydroxy-hexanoyl-ACP <=> H2O + 5-methyl-trans-hex-2-enoyl-ACP in the cytosol. 5-methyl-3-hydroxy-hexanoyl-ACP hydro-lyase (EC 4.2.1.0), encoded by smc02092 or smc04277.
- H+ + NADPH + 5-methyl-trans-hex-2-enoyl-ACP => NADP + 5-methyl-hexanoyl-ACP in the cytosol. 5-methyl-trans-hex-2-enoyl-ACP:NADP+ oxidoreductase (A-specific) (EC 1.3.1.0), encoded by smb20493.
- H+ + NADH + 5-methyl-trans-hex-2-enoyl-ACP => NAD + 5-methyl-hexanoyl-ACP in the cytosol. 5-methyl-trans-hex-2-enoyl-ACP:NAD+ oxidoreductase (A-specific) (EC 1.3.1.0), encoded by smc00005 or smc00326.
- H+ + H2O + met-L-ala-L <=> L-Methionine + L-Alanine in the cytosol. aminopeptidase, encoded by sma1473 or smc02825 or (smb21002 or smc00298) or smc00585 or smc02370.
- H2O + ala-L-Thr-L <=> L-Threonine + L-Alanine in the cytosol. aminopeptidase, encoded by smc02825 or sma1473 or smc02370 or (smb21002 or smc00298) or smc00585.
- H2O + ala-L-glu-L <=> L-Alanine + L-Glutamate in the cytosol. aminopeptidase, encoded by smc02825 or sma1473 or smc02370 or (smb21002 or smc00298) or smc00585.
- H+ + L-Glutamate + L-3-Cyanoalanine => CO2 + H2O + gamma-Glutamyl-3-aminopropiononitrile in the cytosol. (5-Glutamyl)-peptide:amino-acid 5-glutamyltransferase (EC 2.3.2.2), encoded by smb20585.
- H2O + gly-glu-L <=> Glycine + L-Glutamate in the cytosol. aminopeptidase, encoded by smc02825 or sma1473 or smc02370 or (smb21002 or smc00298) or smc00585.
- 2 ATP + H2O + 2 L-Glutamine + Hydrogenobyrinate <=> 2 ADP + PPi + 2 L-Glutamate + Hydrogenobyrinate diamide in the cytosol. Hydrogenobyrinate  <=> Hydrogenobyrinate a,c diamide, encoded by smc04282.
- 2-Oxoglutarate + 4-Hydroxy-L-glutamate <=> L-Glutamate + 4-Hydroxy-2-oxoglutarate in the cytosol. 4-Hydroxy-L-glutamate:2-oxoglutarate aminotransferase (EC 2.6.1.23), encoded by smc04326 or smc01578 or smc00294 or smc00387 or smc02262 or smb20039 or smc01969 or smc04386.
- ATP + L-Glutamate + 10-Formyltetrahydrofolate => H+ + ADP + Phosphate + 10-Formyl-THF-L-glutamate in the cytosol. 10-Formyltetrahydrofolate:L-glutamate ligase (ADP-forming) (EC 6.3.2.12, 6.3.2.17), encoded by smc02763 and smc02763.
- H2O + N5-Methyl-L-glutamine <=> L-Glutamate + NH3 + N-Methyl-L-glutamate in the cytosol. N-methyl-L-glutamate synthase, encoded by smc02610 and smc02611 and smc02612.
- H2O + NADH + N-Methyl-L-glutamate <=> NAD + Formaldehyde + L-Glutamate in the cytosol. N-methyl glutamate dehydrogenase, encoded by smc02605 and smc02606 and smc02607 and smc02608.
- L-Glutamine + N-acetylglutaminylglutamine <=> L-Glutamate + N-acetylglutaminylglutamine amide in the cytosol. N-acetylglutaminylglutamine amide synthase, encoded by smb20481.
- H+ + NADH + O2 + (CH3)2NH <=> H2O + NAD + Formaldehyde + Methanamine in the cytosol. dimethylamine monooxygenase, encoded by smc04150 and smc04151 and smc04152 and smc04153.
- H+ + NADH + O2 + Stachydrine <=> H2O + NAD + Formaldehyde + N-methyl-L-proline in the cytosol. Stachydrine N-demethylation, encoded by sma0751 and sma0752 and sma0753.
- H2O + O2 + N-methyl-L-proline <=> Formaldehyde + H2O2 + L-Proline in the cytosol. N-methyl-L-proline N-demethylation, encoded by smb21570.
- H2O + gly-asp-L <=> Glycine + L-Aspartate in the cytosol. aminopeptidase (EC 3.4.13.18), encoded by smc02825 or sma1473 or smc02370 or (smb21002 or smc00298) or smc00585.
- H2O + Gly-Cys <=> Glycine + L-Cysteine in the cytosol. Gly-Cys aminopeptidase (EC 3.4.11.2), encoded by smc02825 or sma1473 or smc02370 or (smb21002 or smc00298) or smc00585.
- H2O + gly-asn-L <=> Glycine + L-Asparagine in the cytosol. aminopeptidase, encoded by smc02825 or sma1473 or smc02370 or (smb21002 or smc00298) or smc00585.
- H2O + Gly-Leu <=> Glycine + L-Leucine in the cytosol. Gly-Leu aminopeptidase (EC 3.4.11.2), encoded by smc02825 or sma1473 or smc02370 or (smb21002 or smc00298) or smc00585.
- H2O + L-alanylglycine <=> Glycine + L-Alanine in the cytosol. aminopeptidase (EC 3.4.13.18), encoded by smc02825 or sma1473 or smc02370 or (smb21002 or smc00298) or smc00585.
- H2O + Gly-Gln <=> Glycine + L-Glutamine in the cytosol. aminopeptidase (EC 3.4.13.18), encoded by smc02825 or sma1473 or smc02370 or (smb21002 or smc00298) or smc00585.
- H2O + Gly-Phe <=> Glycine + L-Phenylalanine in the cytosol. Gly-Phe aminopeptidase (EC 3.4.11.2), encoded by smc02825 or sma1473 or smc02370 or (smb21002 or smc00298) or smc00585.
- H2O + Gly-Tyr <=> Glycine + L-Tyrosine in the cytosol. Gly-Try aminopeptidase (EC 3.4.11.2), encoded by smc02825 or sma1473 or smc02370 or (smb21002 or smc00298) or smc00585.
- H2O + Gly-Met <=> Glycine + L-Methionine in the cytosol. aminopeptidase (EC 3.4.13.18), encoded by smc02825 or sma1473 or smc02370 or (smb21002 or smc00298) or smc00585.
- ATP + L-Cysteine + 1-deoxy-D-xylulose5-phosphate + L-Tyrosine => CO2 + H2O + PPi + L-Alanine + 4-Hydroxy-benzylalcohol + AMP + 4-Methyl-5--2-phosphoethyl-thiazole in the cytosol. thiazole phosphate synthesis, encoded by smb23463 and smb20617.
- H2O + ala-L-asp-L <=> L-Alanine + L-Aspartate in the cytosol. aminopeptidase (EC 3.4.13.18), encoded by smc02825 or sma1473 or smc02370 or (smb21002 or smc00298) or smc00585.
- H2O + Ala-His <=> L-Alanine + L-Histidine in the cytosol. aminopeptidase (EC 3.4.13.18), encoded by smc02825 or sma1473 or smc02370 or (smb21002 or smc00298) or smc00585.
- H2O + Ala-Gln <=> L-Alanine + L-Glutamine in the cytosol. aminopeptidase (EC 3.4.13.18), encoded by smc02825 or sma1473 or smc02370 or (smb21002 or smc00298) or smc00585.
- Acetyl-CoA + 2 L-Glutamine <=> H+ + CoA + H2O + N-acetylglutaminylglutamine in the cytosol. N-acetylglutaminylglutamine synthase, encoded by smb20482.
- Succinate + Cystathionine <=> L-Cysteine + O-Succinyl-L-homoserine in the cytosol. O-Succinyl-L-homoserine succinate-lyase (adding cysteine) (EC 2.5.1.48), encoded by smc02595 or smc01976 or smc01666.
- L-Cysteine => L-Alanine + S in the cytosol. sulphur atom for Fe_S cluster biogenesis, encoded by smc00529.
- 4 Fe2+ + 2 S => Iron sulfur cluster in the cytosol. Iron sulfur cluster assembly, encoded by smc01006.
- H+ + ATP + Mg + Pyridoxol + Calomide + hemeO + Oxidized glutathione + Thiamin + Molybdate + Iron sulfur cluster + Homocitrate => Symbiosis cofactors in the cytosol. Symbiosis cofactors, spontaneous (no gene).
- L-Threonine + ATP <=> ADP + L-Threonine phosphate in the cytosol. Threonine phosphate synthase, encoded by unknown gene.
- H2O + LACT <=> D-Glucose + Galactose in the cytosol. Lactose galactohydrolase (EC 3.2.1.108, 3.2.1.23), encoded by smb21655.
- D-Glucose <=> D-Fructose in the cytosol. xylose isomerase (EC 5.3.1.5), encoded by smc03163.
- ATP + D-Fructose <=> ADP + D-fructose-6-phosphate in the cytosol. ATP:D-fructose 6-phosphotransferase (EC 2.7.1.1, 2.7.1.4), encoded by smc02167 or smc02846 or smb21374 or smc02164.
- PPi + D-fructose-6-phosphate <=> H+ + Phosphate + D-fructose-1,6-bisphosphate in the cytosol. Pyrophosphate:D-fructose-6-phosphate 1-phosphotransferase (EC 2.7.1.90), encoded by smc01852.
- D-glucose-6-phosphate <=> D-fructose-6-phosphate in the cytosol. D-Glucose-6-phosphate ketol-isomerase (EC 5.3.1.9), encoded by smc02042.
- D-mannose-6-phosphate <=> D-fructose-6-phosphate in the cytosol. D-Mannose-6-phosphate ketol-isomerase (EC 5.3.1.8), encoded by smc03111.
- H2O + Lactulose <=> Galactose + D-Fructose in the cytosol. Lactulose galactohydrolase (EC 3.2.1.108, 3.2.1.23), encoded by smb21655.
- D-Psicose <=> D-Fructose in the cytosol. Psicose isomerase, encoded by smb20488.
- H2O + Methyl beta-D-galactoside <=> Galactose + Methane in the cytosol. Methyl beta D galactoside galactohydrolase (EC 3.2.1.108, 3.2.1.23), encoded by smb21655.
- ATP [cytosol] + H2O [cytosol] + fe3 [extracellular space] + 2 Citrate [extracellular space] => H+ [cytosol] + ADP [cytosol] + Phosphate [cytosol] + fe3 [cytosol] + 2 Citrate [cytosol]. iron (III) dicitrate transport via ABC system, encoded by smb21430.
- Citrate <=> Acetate + Oxaloacetate in the cytosol. Citrate oxaloacetate-lyase ((pro-3S)-CH2COO- -->acetate) (EC 4.1.3.6), encoded by smc03793.
- 2 Rhizobactin core + Decanoate <=> 2 Acetate + Rhizobactin in the cytosol. rhizobactin 1021 synthase, encoded by sma2339.
- H2O + tetra-GlcNac <=> H+ + Acetate + deacetylated tetra-GlcNac in the cytosol. Nod factor backbone deacetylase, encoded by sma0868.
- 1.58387e-05 Acetate + 1.04516e-05 Formate + 1.96774e-05 Adenine + 6.07258e-05 2-Oxoglutarate + 9.83548e-05 Hydrouracil + 1.3548e-06 Propionate + 4.8065e-06 PAN + 0.00110019 (CH3)2NH + 6.14677e-05 N-Acetyl-L-glutamate + 2.7419e-06 Ethanol + 3.23e-08 (CH3)3NO => cpdExtCell in the cytosol. rxnExtCell, no gene assigned.
- Acetyl-CoA + deacetylated tetra-GlcNac <=> H+ + CoA + Acetylated, deacetylated tetra-GlcNac in the cytosol. Nod factor acetyltransferase, encoded by sma0772.
- Citrate <=> Isocitrate in the cytosol. citrate hydro-lyase (EC 4.2.1.3), encoded by smc03846.
- Citrate + 2 N4-acetyl-N4-hydroxy-1-aminopropane <=> 2 H2O + Rhizobactin core in the cytosol. rhizobactin 1021 core synthase, encoded by sma2404 and sma2410.
- O2 + 2 Isobutyryl-CoA => 2 H2O + 2 Methacrylyl-CoA in the cytosol. 2-Methylpropanoyl-CoA:oxygen 2,3-oxidoreductase (EC 1.3.99.2), encoded by sma1400 or smc01639 or sma2091.
- ATP + AIR + H2CO3 => H+ + ADP + Phosphate + 5'-Phosphoribosyl-4-carboxy-5-aminoimidazole in the cytosol. NCAIR synthetase and NCAIR mutase, encoded by smc04001 and smc04002.
- 0.5 O2 + Precorrin 3A <=> Precorrin 3B in the cytosol. Precorrin 3A + Oxygen <=> Precorrin 3B, encoded by smc03193.
- H2O + 1,3-Bisphospho-D-glycerate => 2 H+ + Phosphate + 3-Phosphoglycerate in the cytosol. 3-Phospho-D-glyceroyl phosphate phosphohydrolase (EC 3.6.1.7), encoded by smb20590.
- Glycolate + 2-Demethylmenaquinone 8 => Glyoxalate + 2-Demethylmenaquinol 8 in the cytosol. Glycolate oxidase, encoded by smc00926 and smc00832 and smc00833.
- H2O + NAD + Glyoxalate <=> 2 H+ + NADH + Oxalate in the cytosol. aldehyde dehydrogenase (glyoxylate, NAD), encoded by sma0796 or sma0220.
- Glycolate + Ubiquinone-8 <=> Glyoxalate + Ubiquinol-8 in the cytosol. Glycolate oxidase, encoded by smc00926 and smc00832 and smc00833.
- NAD + TTP <=> NADP + dTDP in the cytosol. NAD kinase (dTTP) (EC 2.7.1.23), encoded by smc01331.
- H2O + 2-Acyl-sn-glycero-3-phosphoethanolamine tetradec-7-enoyl => H+ + Glycerophosphoethanolamine + tetradecenoate in the cytosol. Lysophospholipase L2 (2-acylglycerophosphoethanolamine, n-C14:1) (EC 3.1.1.5), encoded by smc04041 or smc02818.
- H+ + ATP + CoA + fa3 => PPi + AMP + fa3coa in the cytosol. FACOAL150(ISO) (EC 6.2.1.3), encoded by smc00592 or smc02162 or smc00965 or smc00261.
- ATP + Undecaprenyl-diphospho-N-acetylmuramoyl--N-acetylglucosamine-L-ala-D-glu-meso-2-6-diaminopimeloyl-D-ala-D-ala + NH3 => H+ + ADP + Phosphate + Undecaprenyl-diphospho-N-acetylmuramoyl-(N-acetylglucosamine)-L-alanyl-D-glutaminyl-meso-2,6-diaminopimeloyl-D-alanyl-D-alanine in the cytosol. Undecaprenyl-diphospho-N-acetylmuramoyl-(N-acetylglucosamine)- (EC 6.3.1.2), encoded by smc00948.
- H2O + DKDI => H+ + DKH in the cytosol. rxn03931 (EC 3.7.1.-), encoded by smc01166.
- ATP + DKH <=> ADP + DKHP in the cytosol. ATP:5-dehydro-2-deoxy-D-gluconate 6-phosphotransferase, encoded by smc00432 and smc01165.
- H2O + 2-Acyl-sn-glycero-3-phosphoglycerol tetradec-7-enoyl => H+ + Glycerophosphoglycerol + tetradecenoate in the cytosol. Lysophospholipase L2 (2-acylglycerophosphoglycerol, n-C14:1) (EC 3.1.1.5), encoded by smc04041 or smc02818.
- H+ + H2O + L-2-Lysophosphatidylethanolamine => Glycerophosphoethanolamine + ocdca in the cytosol. Lysophospholipase L1 (2-acylglycerophosphoethanolamine, n-C18:0) (periplasm) (EC 3.1.1.5), encoded by smc04041 or smc02818.
- H2O + FAD + D-Alanine <=> Pyruvate + NH3 + FADH2 in the cytosol. D-Amino acid dehydrogenase (EC 1.4.99.1), encoded by smc03265 or smc00797 or smc03200.
- TPP + ALCTT <=> Pyruvate + 2-Hydroxyethyl-ThPP in the cytosol. 2-Acetolactate pyruvate-lyase (carboxylating) (EC 2.2.1.6), encoded by smc01431 and smc01430.
- 2-Oxobutyrate + 2-Hydroxyethyl-ThPP <=> TPP + 2-Aceto-2-hydroxybutanoate in the cytosol. (S)-2-Aceto-2-hydroxybutanoate pyruvate-lyase (carboxylating) (EC 2.2.1.6), encoded by smc01431 and smc01430.
- ALCTT <=> 2-Oxo-3-hydroxyisovalerate in the cytosol. 2-Acetolactate methylmutase (EC 5.4.99.3), encoded by smc04346.
- O2 + 2-Octaprenyl-6-methoxyphenol => H2O + 2-Octaprenyl-6-methoxy-1,4-benzoquinone in the cytosol. 2-octaprenyl-6-methoxyphenol hydroxylase, encoded by smc03804 or smc00316.
- H+ + ATP + CoA + fa6 => PPi + AMP + fa6coa in the cytosol. FACOAL160(ISO) (EC 6.2.1.3), encoded by smc00592 or smc02162 or smc00965 or smc00261.
- NAD + Dihydrolipoamide <=> H+ + NADH + Lipoamide in the cytosol. Dihydrolipoamide:NAD+ oxidoreductase (EC 1.8.1.4), encoded by smc02487 or smc03204 or smc01035.
- ATP + H2O + GTP + Sulfate <=> PPi + Phosphate + GDP + APS in the cytosol. Sulfate adenyltransferase, encoded by (smc00091 or sma0855 or smb21223) and (smb21224 or smc00090 or sma0857).
- trdrd + APS => trdox + Sulfite + AMP in the cytosol. APSPTi (EC 1.8.4.10), encoded by smc00092 and smc00092.
- H2O + trdox + Peptide-L-methionine <=> trdrd + Peptide-L-methionine (R)-S-oxide in the cytosol. peptide-methionine:thioredoxin-disulfide S-oxidoreductase (EC 1.8.4.12), encoded by smc00117 or smc01724 or sma1894.
- H2S2O3 + trdrd + O-Acetyl-L-serine => Acetate + trdox + Sulfite + L-Cysteine in the cytosol. cysteine synthase (Thiosulfate) (EC 2.5.1.47, 2.5.1.49), encoded by smc00421 or smc01174.
- H+ + ATP + CoA + fa11 => PPi + AMP + fa11coa in the cytosol. FACOAL170(ISO) (EC 6.2.1.3), encoded by smc00592 or smc02162 or smc00965 or smc00261.
- H+ + NADH + 2-Demethylmenaquinone 8 => NAD + 2-Demethylmenaquinol 8 in the cytosol. NADH dehydrogenase (demethylmenaquinone-8 & 0 protons) (EC 1.6.5.2, 1.6.5.3), encoded by smc04452 or smb20861.
- H2O + NG,NG-Dimethyl-L-arginine => Citrulline + (CH3)2NH in the cytosol. NG,NG-Dimethyl-L-arginine dimethylamidohydrolase (EC 3.5.3.18), encoded by smb21304.
- NADPH + 2 O2 + 2 NO <=> H+ + NADP + 2 Nitrate in the cytosol. nitric oxide, NADPH2:oxygen oxidoreductase (EC 1.14.12.17), encoded by sma1191.
- NADH + 2 O2 + 2 NO <=> H+ + NAD + 2 Nitrate in the cytosol. nitric oxide, NAD(P)H2:oxygen oxidoreductase (EC 1.14.12.17), encoded by sma1191.
- H2O + Cystathionine => Homocysteine + Pyruvate + NH3 in the cytosol. Cystathionine L-homocysteine-lyase (deaminating) (EC 4.4.1.8), encoded by smc02117.
- H+ + ATP + CoA + fa1 => PPi + AMP + fa1coa in the cytosol. FACOAL140(ISO) (EC 6.2.1.3), encoded by smc00592 or smc02162 or smc00965 or smc00261.
- 2 H2O + Arabinan => 3 L-Arabinose in the cytosol. alpha-N-arabinofuranosidase (EC 3.2.1.55), encoded by smb20924.
- H+ + NADH + 2-C-methyl-D-erythritol2-4-cyclodiphosphate => H2O + NAD + 1-Hydroxy-2-methyl-2-butenyl 4-diphosphate in the cytosol. MECDPDH, encoded by smc03888.
- H+ + Tartrate => CO2 + Glycerate in the cytosol. R Tartrate carboxy lyase (EC 4.1.1.73), encoded by sma1846 and sma1846.
- GMP + dATP <=> GDP + dADP in the cytosol. guanylate kinase (GMP:dATP), encoded by smc00577 or smb21170.
- H+ + ATP + CoA + fa4 => PPi + AMP + fa4coa in the cytosol. FACOAL150(anteiso) (EC 6.2.1.3), encoded by smc00592 or smc02162 or smc00965 or smc00261.
- H2O + AIR <=> 2 H+ + Phosphate + 0.5 O2 + Toxopyrimidine + Glycolaldehyde in the cytosol. 4-amino-5-hydroxymethyl-2-methylpyrimidine synthetase, encoded by smb20615.
- H+ + AMP + Triphosphate <=> ADP + PPi in the cytosol. adenylate kinase (Inorganic triphosphate), encoded by smc01288.
- 4a-Hydroxytetrahydrobiopterin <=> H2O + Dihydrobiopterin in the cytosol. 4a-hydroxytetrahydrobiopterin hydro-lyase (EC 4.2.1.96), encoded by smc03834.
- Pyrroloquinoline-quinone + Methanol => Formaldehyde + PQQH2 in the cytosol. rxn00847 (EC 1.1.99.8), encoded by smb20173.
- H+ + NADP + Reducedferredoxin <=> NADPH + Oxidizedferredoxin in the cytosol. Ferredoxin:NADP+ oxidoreductase (EC 1.18.1.2), encoded by smc02122 or sma0811.
- Inositol 1-phosphate <=> D-glucose-6-phosphate in the cytosol. 1L-myo-Inositol-1-phosphate lyase (isomerizing), encoded by smb20249.
- H+ + ATP + CoA + fa12 => fa12coa + PPi + AMP in the cytosol. FACOAL170(anteiso) (EC 6.2.1.3), encoded by smc00592 or smc02162 or smc00965 or smc00261.
- H2O + 2-tetradec-7-enoyl-sn-glycerol 3-phosphate => H+ + Glycerol-3-phosphate + tetradecenoate in the cytosol. Lysophospholipase L2 (2-acylglycerophosphotidate, n-C14:1) (EC 3.1.1.5), encoded by smc04041 or smc02818.
- ATP + NH3 + Undecaprenyl-diphospho-N-acetylmuramoyl-(N-acetylglucosamine)-L-alanyl-D-glutamyl-L-lysyl-D-alanyl-D-alanine => H+ + ADP + Phosphate + Undecaprenyl-diphospho-N-acetylmuramoyl-(N-acetylglucosamine)-L-alanyl-D-glutaminyl-L-lysyl-D-alanyl-D-alanine in the cytosol. Undecaprenyl-diphospho-N-acetylmuramoyl-(N-acetylglucosamine)- (EC 6.3.1.2), encoded by smc00948.
- NAD + 3-Hydroxyisobutyrate <=> H+ + NADH + 3-Oxo-2-methylpropanoate in the cytosol. 3-Hydroxy-2-methylpropanoate:NAD+ oxidoreductase (EC 1.1.1.31), encoded by (smb20710 or smb20751) or (smc01638 or smc02227).
- CoA + NAD + 3-Oxo-2-methylpropanoate <=> CO2 + NADH + Propionyl-CoA in the cytosol. 2-Methyl-3-oxopropanoate:NAD+ oxidoreductase (CoA-propanoylating) (EC 1.2.1.27), encoded by smc00781.
- H2O + NAD + Aminoacetaldehyde => Glycine + 2 H+ + NADH in the cytosol. aldehyde dehydrogenase (aminoacetaldehyde, NAD), encoded by sma0796 or sma0220.
- H2O + gly-pro-L => Glycine + H+ + L-Proline in the cytosol. aminopeptidase, encoded by smc02825 or sma1473 or smc02370 or (smb21002 or smc00298) or smc00585.
- H2O + Ala-Leu => L-Alanine + L-Leucine in the cytosol. aminopeptidase (EC 3.4.13.18), encoded by smc02825 or sma1473 or smc02370 or (smb21002 or smc00298) or smc00585.
- 2-Demethylmenaquinone 8 + S-Adenosyl-L-methionine => H+ + Menaquinone 8 + S-Adenosyl-homocysteine in the cytosol. S-adenosylmethione:2-demethylmenaquinone methyltransferase, encoded by smc01155.
- H+ + NADH + Menaquinone 8 => NAD + Menaquinol 8 in the cytosol. NADH dehydrogenase (menaquinone-8 & 0 protons) (EC 1.6.5.3), encoded by smc04452 or smb20861.
- Menaquinone 8 + Glycolate => Menaquinol 8 + Glyoxalate in the cytosol. Glycolate oxidase, encoded by smc00926 and smc00832 and smc00833.
- Menaquinone 8 + S-Dihydroorotate => Menaquinol 8 + Orotate in the cytosol. dihydroorotic acid (menaquinone-8) (EC 1.3.3.1), encoded by smc02245.
- 4 H+ + O2 + 4 Cytochrome c2+ <=> 2 H2O + 4 Cytochrome c3+ in the cytosol. Ferrocytochrome-c:oxygen oxidoreductase (EC 1.7.2.1, 1.9.3.1), encoded by (sma0769 or sma1213 or sma0617) or smc01983 or (smc00009 or smb20174 or smb21368) or smc01985 or (smc00010 or smb21370) or (sma0766 or sma0615 or sma1216) or (sma0616 or sma1214 or sma0767) or (sma0765 or sma1220 or sma0612) or (smb21370 or smc00013) or smc01982 or smc03941 or smc01984.
- NADH + Nitrous oxide => H2O + NAD + N2 in the cytosol. Nitrogen:(NAD) oxidoreductase (N2O-forming) (EC 1.7.99.6), encoded by sma1182.
- H2O + 5-Hydroxyisourate => CO2 + (R)-Allantoin in the cytosol. rxn04132, encoded by smb20872 or smb21285.
- H2O + 5-Hydroxyisourate => CO2 + Allantoin in the cytosol. rxn04133, spontaneous (no gene).
- H2O + Allantoin <=> H+ + Allantoate in the cytosol. Allantoin amidohydrolase (EC 3.5.2.5), encoded by sma0552.
- Succinylbenzoyl-CoA => CoA + 1-4-Dihydroxy-2-naphthoate in the cytosol. O-Succinylbenzoyl-CoA 1,4-dihydroxy-2-naphthoate-lyase (EC 4.1.3.36), encoded by unknown gene.
- H+ + 2-Oxoglutarate + Isochorismate => CO2 + Pyruvate + SHCHC in the cytosol. isochorismate:2-oxoglutarate:cyclodienyltransferase(decarboxylating, (EC 2.5.1.64, 4.1.1.71, 4.1.3.-), encoded by unknown gene.
- Isopentenyldiphosphate + all-trans-Hexaprenyl diphosphate => PPi + all-trans-Heptaprenyl diphosphate in the cytosol. trans-hexaprenyltranstransferase (EC 2.5.1.-, 2.5.1.30), encoded by unknown gene.
- Isopentenyldiphosphate + all-trans-Heptaprenyl diphosphate => PPi + Farnesylfarnesylgeraniol in the cytosol. rxn12008 (EC 2.5.1.-), encoded by unknown gene.
- S-Adenosyl-L-methionine + Putrescine => CO2 + Spermidine + 5-Methylthioadenosine in the cytosol. Spermidine synthase, encoded by unknown gene.
- ATP + heptosyl-heptosyl-kdo2-lipidA => ADP + phospho-heptosyl-heptosyl-kdo2-lipidA in the cytosol. LPS heptose kinase I (LPS core synthesis), encoded by unknown gene.
- ADP-L-glycero-D-manno-heptose + phospho-heptosyl-heptosyl-kdo2-lipidA => ADP + heptosyl-phospho-heptosyl-heptosyl-kdo2-lipidA in the cytosol. heptosyltransferase III (LPS core synthesis), encoded by unknown gene.
- ATP + heptosyl-phospho-heptosyl-heptosyl-kdo2-lipidA => ADP + phospho-heptosyl-phospho-heptosyl-heptosyl-kdo2-lipidA in the cytosol. LPS heptose kinase II (LPS core synthesis), encoded by unknown gene.
- CMP-KDO + phospho-heptosyl-phospho-heptosyl-heptosyl-kdo2-lipidA => CMP + kdo-phospho-heptosyl-phospho-heptosyl-heptosyl-kdo2-lipidA in the cytosol. 3-deoxy-D-manno-octulosonic acid transferase III (LPS core biosynthesis), encoded by unknown gene.
- dTDP-rhamnose + kdo-phospho-heptosyl-phospho-heptosyl-heptosyl-kdo2-lipidA => dTDP + inner core oligosaccharide lipid A in the cytosol. rhamnosyltransferase I (LPS core biosynthesis), encoded by unknown gene.
- UDP-glucose + inner core oligosaccharide lipid A => UDP + glucosyl-inner core oligosaccharide lipid A in the cytosol. glucosyltransferase I (LPS core synthesis), encoded by smc01222 or smc01221 or smc01220.
- UDP-glucose + glucosyl-inner core oligosaccharide lipid A => UDP + galactosyl-glucosyl-inner core oligosaccharide lipid A in the cytosol. galactosyltransferase I (LPS core synthesis), encoded by unknown gene.
- UDP-glucose + galactosyl-glucosyl-inner core oligosaccharide lipid A => UDP + glucosyl-galactosyl-glucosyl-inner core oligosaccharide lipid A in the cytosol. glucosyltransferase II (LPS core synthesis), encoded by smc01222 or smc01221 or smc01220.
- UDP-glucose + glucosyl-galactosyl-glucosyl-inner core oligosaccharide lipid A => UDP + glucosyl-glucosyl-galactosyl-glucosyl-inner core oligosaccharide lipid A in the cytosol. glucosyltransferase III (LPS core synthesis), encoded by smc01222 or smc01221 or smc01220.
- glucosyl-glucosyl-galactosyl-glucosyl-inner core oligosaccharide lipid A + ADP-L-glycero-D-manno-heptose => ADP + core oligosaccharide lipid A in the cytosol. heptosyltransferase IV (LPS core synthesis), encoded by unknown gene.
- ATP + Ribitol <=> ADP + Adonitol 1-phosphate in the cytosol. ATP:adonitol 1-phosphotransferase (EC 2.7.1.27), encoded by smc01623.
- NAD + Adonitol 1-phosphate <=> H+ + NADH + L-xylulose 1-phosphate in the cytosol. Adonitol 1-phosphate dehydrogenase, encoded by smc01622.
- L-xylulose 1-phosphate <=> D-Ribulose 1-phosphate in the cytosol. L-xylulose 1-phosphate aldolase, encoded by smc01623.
- H2O + L-arabitol 1-phosphate <=> H+ + ADP + D-Ribulose 1-phosphate in the cytosol. Adonitol 1-phosphate dehydrogenase, encoded by smc01622.
- D-Ribulose 1-phosphate <=> Phosphate + D-Ribulose in the cytosol. D-ribulose 1-phosphate phosphatase, encoded by smc01617.
- ATP + L-Lyxitol <=> ADP + L-arabitol 1-phosphate in the cytosol. ATP:L-arabitol 1-phosphotransferase (EC 2.7.1.27), encoded by smc01623.
- H+ + NADPH + O2 + (CH3)3N <=> H2O + NADP + (CH3)3NO in the cytosol. N,N,N-trimethylamine,NADPH:oxygen oxidoreductase, encoded by smc04149.
- H2O + NAD + Phosphonoacetaldehyde <=> H+ + NADH + Fosfonet in the cytosol. phosphonoacetaldehyde dehydrogenase, encoded by smb21539.
- ATP + CoA + Malonate => PPi + AMP + Malonyl-CoA in the cytosol. Malonyl-CoA synthetase, encoded by sma0150.
- 17 H+ + Acetyl-CoA + 12 NADPH + 6 Malonyl-CoA => 7 CoA + 6 CO2 + 5 H2O + 12 NADP + Myristic acid in the cytosol. b-ketoacyl synthetase (n-C14:0), encoded by smc00327 or smc00574 or smc01785 or smc04273.
- 22 H+ + Acetyl-CoA + 15 NADPH + 8 Malonyl-CoA => 9 CoA + 8 CO2 + octadecenoate + 7 H2O + 15 NADP in the cytosol. b-ketoacyl synthetase (n-C18:1), encoded by smc00327 or smc00574 or smc01785 or smc04273.
- NADPH + O2 + 1,3-Propanediamine <=> H2O + NADP + N4-hydroxy-1-aminopropane in the cytosol. 1,3-diaminopropane monooxygenase, encoded by sma2408.
- Acetyl-CoA + N4-hydroxy-1-aminopropane <=> CoA + N4-acetyl-N4-hydroxy-1-aminopropane in the cytosol. N4-hydroxy-1-aminopropane O-acetyltransferase, encoded by sma2406.
- 2 UDP-N-acetylglucosamine <=> 2 UDP + di-GlcNac in the cytosol. N-acetylglucosaminyltransferase, disaccharide, encoded by sma0866.
- UDP-N-acetylglucosamine + di-GlcNac <=> UDP + tri-GlcNac in the cytosol. N-acetylglucosaminyltransferase, trisaccharide, encoded by sma0866.
- UDP-N-acetylglucosamine + tri-GlcNac <=> UDP + tetra-GlcNac in the cytosol. N-acetylglucosaminyltransferase, tetrasaccharide, encoded by sma0866.
- ATP + D-Chondrosamine => ADP + D-Galactosamine 6-phosphate in the cytosol. Galactosamine kinase, encoded by smb21217.
- ATP + Phycite <=> ADP + D-Erythritol 4-phosphate in the cytosol. ATP:erythritol 4-phosphotransferase (EC 2.7.1.27), encoded by smc01623.
- NAD + D-Erythritol 4-phosphate <=> H+ + NADH + D-Erythrulose in the cytosol. Erythritol 4-phosphate dehydrogenase, encoded by smc01620.
- NAD + D-Erythrulose <=> H+ + NADH + 3-keto-erythrose-4-phosphate in the cytosol. D-erythrulose-1-P dehydrogenase, encoded by smc01616.
- NAD + 3-keto-erythrose-4-phosphate <=> H+ + NADH + 3-keto-erythronate-4-phosphate in the cytosol. 3-keto-erythrose-4-phosphate dehydrogenase, encoded by unknown gene.
- H2O + O2 + Urate => CO2 + H2O2 + Allantoin in the cytosol. uricase (EC 1.7.3.3), encoded by smc04388 or smc01534.
- 100 ATP + 100 H2O + 18.95 TTP + 18.95 dATP + 31.05 dCTP + 31.05 dGTP => 100 H+ + 100 ADP + 100 PPi + 100 Phosphate + DNA in the cytosol. DNA synthesis, encoded by smc01231 and smc02782 and smc01567 and unknown genes and smc02802 and (smc03788 or sma0892 or smc01375) and (smc00024 or smc01910) and smc01233 and smc02069 and unknown gene and (smc03959 or smb20912) and smc02070 and smc01018 and smc01364 and (smc00617 or smc01167) and smc02905 and smc01461 and smc00415 and smc02496 and unknown gene and smc01878 and smc01761.
- 121.91 ATP + 100 H2O + 28.09 CTP + 28.09 GTP + 21.91 UTP => 100 H+ + 100 ADP + 100 PPi + 100 Phosphate + RNA in the cytosol. RNA transcription, encoded by smc02700 and smc01563 and smc01720 and unknown gene and smc01285 and unknown gene and smc03861 and smc00659 and smc01316 and unknown gene and smc02652 and smc01317 and smc02912.
- 4.2 ATP + 19930 GTP + 582 L-Glutamyl-tRNA-Glu + 1197 L-Alanyl-tRNA + 730 L-Arginyl-tRNA + 263 Asn-tRNA(Asn) + 529 L-Aspartyl-tRNA(Asp) + 93 L-Cysteinyl-tRNA(Cys) + 289 Gln-tRNA(Gln) + 843 Glycyl-tRNA(Gly) + 210 L-Histidyl-tRNA(His) + 546 L-Isoleucyl-tRNA(Ile) + 1015 L-Leucyl-tRNA + 319 L-Lysyl-tRNA + 213 L-Methionyl-tRNA + 393 L-Phenylalanyl-tRNA(Phe) + 501 L-Prolyl-tRNA(Pro) + 578 L-Seryl-tRNA(Ser) + 513 L-Threonyl-tRNA(Thr) + 138 L-Tryptophanyl-tRNA(Trp) + 228 L-Tyrosyl-tRNA(Tyr) + 755 L-Valyl-tRNA(Val) + 30 N-Formylmethionyl-tRNA => 4.2 ADP + 9964 H2O + 19934.2 Phosphate + 19930 GDP + 582 tRNA-Glu + 501 tRNA(Pro) + 1197 tRNA(Ala) + 730 tRNA(Arg) + 263 tRNA(Asn) + 529 tRNA(Asp) + 93 tRNA(Cys) + 289 tRNA(Gln) + 843 tRNA(Gly) + 210 tRNA(His) + 546 tRNA(Ile) + 1015 tRNA(Leu) + 319 tRNA(Lys) + 243 tRNA(Met) + 393 tRNA(Phe) + 578 tRNA(Ser) + 513 tRNA(Thr) + 138 tRNA(Trp) + 228 tRNA(Tyr) + 755 tRNA(Val) + Protein in the cytosol. protein synthesis reaction, encoded by smc00323 and smc00335 and smc00363 and smc00364 and smc01152 and smc04434 and smc00565 and smc00567 and smc00568 and smc01803 and smc01804 and smc01369 and smc01321 and smc01320 and smc01319 and smc01318 and smc01314 and smc01313 and smc01310 and smc01309 and smc01308 and smc01307 and smc01306 and smc01305 and smc01304 and smc01303 and smc01302 and smc01301 and smc01300 and smc01299 and smc01298 and smc01297 and smc01296 and smc01295 and smc01294 and smc01293 and smc01292 and smc01291 and smc01290 and smc01287 and smc01286 and smc01283 and smc02101 and smc00485 and smc04320 and smc02692 and smc00704 and smc03990 and smc04003 and smc03934 and smc03770 and smc03772 and smc03859 and smc03863 and smc03881 and (smc02676 or smc02675 or smc03222) and (smc02668 or smc02462 or smc03220) and (smc02669 or smc02535 or smc03221).
- UDP-glucose + alpha-D-Galactosyl-diphosphoundecaprenol <=> UDP + EPSI intermediate - 1 galactose 1 glucose in the cytosol. Glucosyltransferase, encoded by smb20957.
- UDP-glucose + EPSI intermediate - 1 galactose 1 glucose <=> UDP + EPSI intermediate - 1 galactose 2 glucose in the cytosol. Glucosyltransferase, encoded by smb20956.
- Acetyl-CoA + EPSI intermediate - 1 galactose 2 glucose <=> CoA + EPSI intermediate - 1 galactose 2 glucose 1 acetyl in the cytosol. Acetyltransferase, encoded by smb20943.
- UDP-glucose + EPSI intermediate - 1 galactose 2 glucose 1 acetyl <=> UDP + EPSI intermediate - 1 galactose 3 glucose 1 acetyl in the cytosol. Glucosyltransferase, encoded by smb20958.
- UDP-glucose + EPSI intermediate - 1 galactose 3 glucose 1 acetyl <=> UDP + EPSI intermediate - 1 galactose 4 glucose 1 acetyl in the cytosol. Glucosyltransferase, encoded by smb20959.
- UDP-glucose + EPSI intermediate - 1 galactose 4 glucose 1 acetyl <=> UDP + EPSI intermediate - 1 galactose 5 glucose 1 acetyl in the cytosol. Glucosyltransferase, encoded by smb20948.
- UDP-glucose + EPSI intermediate - 1 galactose 5 glucose 1 acetyl <=> UDP + EPSI intermediate - 1 galactose 6 glucose 1 acetyl in the cytosol. Glucosyltransferase, encoded by smb21690.
- Succinyl-CoA + EPSI intermediate - 1 galactose 6 glucose 1 acetyl <=> UDP + EPSI intermediate - 1 galactose 6 glucose 1 acetyl 1 succinyl in the cytosol. Succinyltransferase, encoded by smb20954.
- UDP-glucose + EPSI intermediate - 1 galactose 6 glucose 1 acetyl 1 succinyl <=> UDP + EPSI intermediate - 1 galactose 7 glucose 1 acetyl 1 succinyl in the cytosol. Glucosyltransferase, encoded by unknown gene.
- H2O + Phosphoenolpyruvate + EPSI intermediate - 1 galactose 7 glucose 1 acetyl 1 succinyl <=> H+ + Phosphate + EPSI intermediate - 1 galactose 7 glucose 1 acetyl 1 succinyl 1 pyruvate in the cytosol. Pyruvyltransferase, encoded by smb20949.
- O2 + FMNH2 <=> H2O + D-Erythrose4-phosphate + Dimethylbenzimidazole in the cytosol. 5,6-dimethylbenzimidazole synthase, encoded by smc00166.
- Acetyl-CoA + Carboxybiotin-carboxyl-carrier protein => Holo-[carboxylase] + Malonyl-CoA in the cytosol. Acetyl-CoA:carbon-dioxide ligase (ADP-forming) (EC 6.4.1.2), encoded by smc02764 and smc00690.
- ATP + H2CO3 + Holo-[carboxylase] <=> H+ + ADP + Phosphate + Carboxybiotin-carboxyl-carrier protein in the cytosol. biotin-carboxyl-carrier-protein:carbon-dioxide ligase (ADP-forming) (EC 6.3.4.14), encoded by smc01345 and smc01344.
- FADH2 + Tiglyl-CoA => FAD + 2-Methylbutyryl-CoA in the cytosol. (S)-2-methylbutanoyl-CoA:acceptor 2,3-oxidoreductase (EC 1.3.99.12), encoded by smb20753.
- O2 + 2 2-Methylbutyryl-CoA => 2 H2O + 2 Tiglyl-CoA in the cytosol. (S)-2-methylbutanoyl-CoA:oxygen 2,3-oxidoreductase (EC 1.3.99.2), encoded by sma1400 or smc01639 or sma2091.